One subsystem of AGORA2 Streptococcus pneumoniae NorthCarolina6A 23, a genome-scale metabolic model of Streptococcus pneumoniae NorthCarolina6A 23, version 2.01: 18 reactions and 15 genes.

1. 2-dehydro-3-deoxy-D-gluconate-6-phosphate, EC 4.1.2.14
   2-Dehydro-3-deoxy-D-gluconate 6-phosphate <-> Glyceraldehyde 3-phosphate + Pyruvate  (cytosol)
   Genes: 760887.3.365_1.peg

2. 2-Deoxy-D-ribose-5-phosphate acetaldehyde-lyase, EC 4.1.2.4
   2-deoxy-D-ribose 5-phosphate(2-) <-> Acetaldehyde + Glyceraldehyde 3-phosphate  (cytosol)
   Genes: SPAR146_RS07655

3. Transketolase, EC 2.2.1.1
   alpha-D-Ribose 5-phosphate + D-xylulose 5-phosphate(2-) <-> Glyceraldehyde 3-phosphate + Sedoheptulose 7-phosphate  (cytosol)
   Genes: 760887.3.2024_42.peg or 760887.3.2152_43.peg or 760887.3.2153_44.peg

4. Transketolase, EC 2.2.1.1
   D-Erythrose 4-phosphate + D-xylulose 5-phosphate(2-) <-> D-Fructose 6-phosphate + Glyceraldehyde 3-phosphate  (cytosol)
   Genes: 760887.3.2024_42.peg or 760887.3.2152_43.peg or 760887.3.2153_44.peg

5. ATPSedoheptulose 7-phosphate 1-phosphotransferase, EC 2.7.1.11
   ATP + Sedoheptulose 7-phosphate -> ADP + proton + Sedoheptulose 1,7-bisphosphate  (cytosol)
   Genes: SPAR146_RS07965

6. Sedoheptulose 1,7-bisphosphate D-glyceraldehyde-3-phosphate-lyase, EC 4.1.2.13
   Sedoheptulose 1,7-bisphosphate <-> Dihydroxyacetone phosphate + D-Erythrose 4-phosphate  (cytosol)
   Genes: SPAR146_RS06580

7. beta-D-Glucose-6-phosphateNADP+ 1-oxoreductase, EC 1.1.1.49
   beta-D-glucose 6-phosphate + Nicotinamide adenine dinucleotide phosphate <-> 6-phospho-D-glucono-1,5-lactone + proton + Nicotinamide adenine dinucleotide phosphate - reduced  (cytosol)
   Genes: 760887.3.1265_46.peg

8. 6-Phosphogluconolactonase, EC 3.1.1.31
   6-phospho-D-glucono-1,5-lactone + Water -> 6-Phospho-D-gluconate + proton  (cytosol)
   Genes: 760887.3.1505_32.peg

9. Phosphogluconate Dehydrogenase, EC 1.1.1.351, 1.1.1.44
   6-Phospho-D-gluconate + Nicotinamide adenine dinucleotide phosphate -> Carbon dioxide + Nicotinamide adenine dinucleotide phosphate - reduced + D-ribulose 5-phosphate(2-)  (cytosol)
   Genes: 760887.3.418_18.peg

10. Ribulose 5-Phosphate 3-Epimerase, EC 5.1.3.1
   D-ribulose 5-phosphate(2-) <-> D-xylulose 5-phosphate(2-)  (cytosol)
   Genes: SPAR146_RS13040

11. Ribose-5-Phosphate Isomerase, EC 5.3.1.6
   alpha-D-Ribose 5-phosphate <-> D-ribulose 5-phosphate(2-)  (cytosol)

12. glucose 6-phosphate dehydrogenase
   D-Glucose 6-phosphate + Nicotinamide adenine dinucleotide phosphate -> 6-phospho-D-glucono-1,5-lactone + proton + Nicotinamide adenine dinucleotide phosphate - reduced  (cytosol)
   Genes: 760887.3.1265_46.peg

13. Phosphopentomutase, EC 5.4.2.-, 5.4.2.2, 5.4.2.7
   alpha-D-Ribose 1-phosphate <-> alpha-D-Ribose 5-phosphate  (cytosol)
   Genes: SPAR146_RS07590

14. Phosphoribosylpyrophosphate Synthetase, EC 2.7.6.1
   ATP + alpha-D-Ribose 5-phosphate <-> AMP + proton + 5-Phospho-alpha-D-ribose 1-diphosphate  (cytosol)
   Genes: SPAR146_RS08930 or SPAR146_RS03930

15. L-ribulokinase (L-ribulose), EC 2.7.1.16
   ATP + L-Ribulose -> ADP + proton + L-Ribulose 5-phosphate  (cytosol)

16. Xylitol Dehydrogenase (D-Xyulose-Forming), EC 1.1.1.9
   Nicotinamide adenine dinucleotide + xylitol <-> proton + Nicotinamide adenine dinucleotide - reduced + D-xylulose  (cytosol)
   Genes: SPAR146_RS09655

17. Xylulokinase, EC 2.7.1.17
   ATP + D-xylulose -> ADP + proton + D-xylulose 5-phosphate(2-)  (cytosol)

18. 2-Deoxy-D-Ribose 1-Phosphate 1, 5-Phosphomutase Ec:5.4.2.7
   2-Deoxy-D-ribose 1-phosphate <-> 2-deoxy-D-ribose 5-phosphate(2-)  (cytosol)
   Genes: SPAR146_RS07590

Genes: SPAR146_RS07655, 760887.3.365_1.peg, SPAR146_RS06580, 760887.3.1265_46.peg, 760887.3.418_18.peg, SPAR146_RS07965, 760887.3.1505_32.peg, SPAR146_RS07590, SPAR146_RS08930, SPAR146_RS03930, SPAR146_RS13040, 760887.3.2024_42.peg, 760887.3.2152_43.peg, 760887.3.2153_44.peg, SPAR146_RS09655

Subsystem: Pentose phosphate pathway